Nucleotide interconversion in Caenorhabditis elegans
Subsystem of mergedModel (LewisLabUCSD/celegans_reconciliation), a genome-scale metabolic model of Caenorhabditis elegans. It holds 13 reactions and 8 genes.

1. RXN909 182 c
   H2O + cAMP -> H+ + AMP  (cytosol)
   Genes: (pde-5) or (pdl-1) or (pde-1) or (pde-4) or (pde-6)
   Note: Synonyms: none
proteins: C32E12.2, C27H5.1, T04D3.3, R153.1, Y95B8A.10
citations:

2. RXN909 182 n
   H2O + cAMP -> H+ + AMP  (nucleus)
   Genes: (pde-5) or (pdl-1)
   Note: Synonyms: none
proteins: C32E12.2, C27H5.1
citations:

3. RXN909 182 m
   H2O + cAMP -> H+ + AMP  (mitochondrion)
   Genes: pdl-1
   Note: Synonyms: none
proteins: C27H5.1
citations:

4. RXN909 190 n
   H2O + ADP-mannose -> D-Mannose 1-phosphate + 2 H+ + AMP  (nucleus)
   Genes: ndx-2
   Note: Synonyms: none
proteins: W02G9.1
citations:

5. RXN909 189 n
   H2O + ADP-alpha-D-glucose -> D-Glucose 1-phosphate + 2 H+ + AMP  (nucleus)
   Genes: ndx-2
   Note: Synonyms: none
proteins: W02G9.1
citations:

6. 3′,5′-cyclic-nucleotide phosphodiesterase
   H2O + nucleoside 3,5-cyclic phosphate -> H+ + nucleoside monophosphate  (cytosol)
   Genes: (pde-6) or (pde-4) or (pde-1) or (pdl-1) or (pde-5)
   Note: Synonyms: none
proteins: Y95B8A.10, R153.1, T04D3.3, C27H5.1, C32E12.2
citations:

7. RXN909 272 c
   H2O + 5,5-diadenosine tetraphosphate -> H+ + ATP + AMP  (cytosol)
   Genes: ndx-4
   Note: Synonyms: none
proteins: Y37H9A.6
citations:

8. RXN909 272 n
   H2O + 5,5-diadenosine tetraphosphate -> H+ + ATP + AMP  (nucleus)
   Genes: ndx-4
   Note: Synonyms: none
proteins: Y37H9A.6
citations:

9. GMP reductase
   ammonia + IMP + NADP+ <-> H+ + GMP + NADPH  (cytosol)
   Genes: gmpr-1
   Note: Synonyms: Guanosine 5'-monophosphate oxidoreductase
proteins: F32D1.5
citations:

10. ADP-sugar diphosphatase
   H2O + ADP-sugar -> AMP + alpha-D-aldose-1-phosphate  (cytosol)
   Note: Synonyms: ADP-sugar pyrophosphatase, adenosine diphosphosugar pyrophosphatase
citations:

11. 3′,5′-cyclic-nucleotide phosphodiesterase
   H2O + nucleoside 3,5-cyclic phosphate -> H+ + nucleoside monophosphate  (mitochondrion)
   Genes: pdl-1
   Note: Synonyms: none
proteins: C27H5.1
citations:

12. 3′,5′-cyclic-nucleotide phosphodiesterase
   H2O + nucleoside 3,5-cyclic phosphate -> H+ + nucleoside monophosphate  (nucleus)
   Genes: (pdl-1) or (pde-5)
   Note: Synonyms: none
proteins: C27H5.1, C32E12.2
citations:

13. GMP reductase
   ammonia + IMP + NADP+ <-> H+ + GMP + NADPH  (nucleus)
   Genes: gmpr-1
   Note: Synonyms: Guanosine 5'-monophosphate oxidoreductase
proteins: F32D1.5
citations:

Genes: pde-5, pdl-1, pde-1, pde-4, pde-6, ndx-2, ndx-4, gmpr-1